Methylglyoxal Metabolism in Agathobaculum desmolans ATCC 43058
Subsystem of EMBL GEMs Agathobaculum desmolans ATCC 43058, a genome-scale metabolic model of Agathobaculum desmolans ATCC 43058. It holds 4 reactions and 5 genes.
The model file names no subsystems; reactions are grouped by the subsystem or pathway that their identifiers have in BiGG, VMH, KEGG or MetaCyc, so a group may be only a fragment of its pathway.

reaction | equation | compartment | EC | gene rule | PMID
LCARR: Lacaldehyde reductase (R-propane-1,2-diol forming) | H+ + D-Lactaldehyde + NADH ⇌ (R)-Propane-1,2-diol + NAD+ | cytosol | 1.1.1.77 | WP_031474561.1 | -
MGSA: Methylglyoxal synthase | Dihydroxyacetone phosphate → Methylglyoxal + Phosphate | cytosol | 4.2.3.3 | WP_031474600.1 or WP_099092276.1 (can also be spontaneous) | -
LGTHL: Lactoylglutathione lyase | Reduced glutathione + Methylglyoxal → (R)-S-Lactoylglutathione | cytosol | 4.4.1.5 | WP_031472762.1 | -
GLYOX: Hydroxyacylglutathione hydrolase | H2O + (R)-S-Lactoylglutathione → Reduced glutathione + H+ + D-Lactate | cytosol | 3.1.2.6 | WP_031475165.1 | -

Genes: WP_031475165.1, WP_031474561.1, WP_031472762.1, WP_031474600.1, WP_099092276.1